Methane metabolism in Cutibacterium acnes TypeIA2 P acn17
Subsystem of AGORA2 Cutibacterium acnes TypeIA2 P acn17, a genome-scale metabolic model of Cutibacterium acnes TypeIA2 P acn17, version 2.01. It holds 3 reactions and 2 genes.

1. alpha,beta-Dihydroxyethyl-TPP:formaldehyde glycolaldehydetransferase (FALDGAT)
   alpha,beta-Dihydroxyethyl-ThDP + formaldehyde <-> glycerone + H+ + Thiamine diphosphate  (cytosol)
   Genes: WP_002518991.1

2. D-Xylulose-5-phosphate:formaldehyde glycolaldehydetransferase (X5PGAT)
   formaldehyde + D-xylulose 5-phosphate(2-) <-> glycerone + Glyceraldehyde 3-phosphate  (cytosol)
   Genes: WP_002518991.1

3. 5,10-Methylenetetrahydromethanopterin: NADP+ Oxidoreductase (MTHMOR)
   5,10-Methylenetetrahydromethanopterin + NADP+ <-> 5,10-Methenyl-5,6,7,8-tetrahydromethanopterin + NADPH  (cytosol)
   Genes: WP_002538890.1

Genes: WP_002518991.1, WP_002538890.1